Pathway: Pinene, camphor and geraniol degradation - Bibersteinia trehalosi USDA-ARS-USMARC-192
KEGG pathway bto00907
Organism: Bibersteinia trehalosi USDA-ARS-USMARC-192 (Prokaryotes > Bacteria > other Gammaproteobacteria > Bibersteinia)
The steps and any description are KEGG's general ones. This genome's genes are matched to them by orthology.
Class: Metabolism > Metabolism of terpenoids and polyketides

## Reactions
- 7-Methyl-3-oxo-6-octenoyl-CoA => 5-Methylhex-4-enoyl-CoA. 7-Methyl-3-oxo-6-octenoyl-CoA + CoA <=> 5-Methylhex-4-enoyl-CoA + Acetyl-CoA (R08091, EC 2.3.1.16). Catalysed by acetyl-CoA acyltransferase: WQG_9510.
- (2E)-5-Methylhexa-2,4-dienoyl-CoA => 3-Hydroxy-5-methylhex-4-enoyl-CoA. (2E)-5-Methylhexa-2,4-dienoyl-CoA + H2O <=> 3-Hydroxy-5-methylhex-4-enoyl-CoA (R08093, EC 4.2.1.17). Catalysed by 3-hydroxyacyl-CoA dehydrogenase / enoyl-CoA hydratase / 3-hydroxybutyryl-CoA epimerase: WQG_9520.
- 3-Hydroxy-5-methylhex-4-enoyl-CoA => 5-Methyl-3-oxo-4-hexenoyl-CoA. 3-Hydroxy-5-methylhex-4-enoyl-CoA + NAD+ <=> 5-Methyl-3-oxo-4-hexenoyl-CoA + NADH + H+ (R08094, EC 1.1.1.35). Catalysed by 3-hydroxyacyl-CoA dehydrogenase / enoyl-CoA hydratase / 3-hydroxybutyryl-CoA epimerase: WQG_9520.
- 5-Methyl-3-oxo-4-hexenoyl-CoA => 3-Methylcrotonyl-CoA. 5-Methyl-3-oxo-4-hexenoyl-CoA + CoA <=> 3-Methylcrotonyl-CoA + Acetyl-CoA (R08095, EC 2.3.1.16). Catalysed by acetyl-CoA acyltransferase: WQG_9510.
- cis-2-Methyl-5-isopropylhexa-2,5-dienoyl-CoA => 3-Hydroxy-2,6-dimethyl-5-methylene-heptanoyl-CoA. cis-2-Methyl-5-isopropylhexa-2,5-dienoyl-CoA + H2O <=> 3-Hydroxy-2,6-dimethyl-5-methylene-heptanoyl-CoA (R06411, EC 4.2.1.17). Catalysed by 3-hydroxyacyl-CoA dehydrogenase / enoyl-CoA hydratase / 3-hydroxybutyryl-CoA epimerase: WQG_9520.
- trans-2-Methyl-5-isopropylhexa-2,5-dienoyl-CoA => 3-Hydroxy-2,6-dimethyl-5-methylene-heptanoyl-CoA. trans-2-Methyl-5-isopropylhexa-2,5-dienoyl-CoA + H2O <=> 3-Hydroxy-2,6-dimethyl-5-methylene-heptanoyl-CoA (R06412, EC 4.2.1.17). Catalysed by 3-hydroxyacyl-CoA dehydrogenase / enoyl-CoA hydratase / 3-hydroxybutyryl-CoA epimerase: WQG_9520.
